# Cardiolipin Biosynthesis CL(20:4(5Z,8Z,11Z,14Z)/18:2(9Z,12Z)/20:4(5Z,8Z,11Z,14Z)/22:5(4Z,7Z,10Z,13Z,16Z)) (SMP0029680, PW030557)

Organism: Homo sapiens
Category: Metabolic

## Summary
Cardiolipin (CL) is an important component of the inner mitochondrial membrane where it constitutes about 20% of the total lipid composition. It is essential for the optimal function of numerous enzymes that are involved in mitochondrial energy metabolism. (Wikipedia) Cardiolipin biosynthesis occurs mainly in the mitochondria, but there also exists an alternative synthesis route for CDP-diacylglycerol that takes place in the endoplasmic reticulum. This second route may supplement this pathway. All membrane-localized enzymes are coloured dark green in the image. First, dihydroxyacetone phosphate (or glycerone phosphate) from glycolysis is used by the cytosolic enzyme glycerol-3-phosphate dehydrogenase [NAD(+)] to synthesize sn-glycerol 3-phosphate. Second, the mitochondrial outer membrane enzyme glycerol-3-phosphate acyltransferase esterifies an acyl-group to the sn-1 position of sn-glycerol 3-phosphate to form 1-acyl-sn-glycerol 3-phosphate (lysophosphatidic acid or LPA). Third, the enzyme 1-acyl-sn-glycerol-3-phosphate acyltransferase converts LPA into phosphatidic acid (PA or 1,2-diacyl-sn-glycerol 3-phosphate) by esterifying an acyl-group to the sn-2 position of the glycerol backbone. PA is then transferred to the inner mitochondrial membrane to continue cardiolipin synthesis. Fourth, magnesium-dependent phosphatidate cytidylyltransferase catalyzes the conversion of PA into CDP-diacylglycerol. Fifth, CDP-diacylglycerol--glycerol-3-phosphate 3-phosphatidyltransferase synthesizes phosphatidylglycerophosphate (PGP). Sixth, phosphatidylglycerophosphatase and protein-tyrosine phosphatase dephosphorylates PGP to form phosphatidylglycerol (PG). Last, cardiolipin synthase catalyzes the synthesis of cardiolipin by transferring a phosphatidyl group from a second CDP-diacylglycerol to PG. It requires a divalent metal cation cofactor.

## Reactions
1. NADH + Dihydroxyacetone phosphate + Hydrogen Ion => NAD + Glycerol 3-phosphate; catalyst: Glycerol-3-phosphate dehydrogenase [NAD(+)], cytoplasmic (GPD1)
2. Arachidonyl-CoA + Glycerol 3-phosphate => Coenzyme A + LPA(20:4(5Z,8Z,11Z,14Z)/0:0); catalyst: Glycerol-3-phosphate acyltransferase 1, mitochondrial (GPAM)
3. Linoleoyl-CoA + LPA(20:4(5Z,8Z,11Z,14Z)/0:0) => PA(20:4(5Z,8Z,11Z,14Z)/18:2(9Z,12Z)) + Coenzyme A; catalyst: 1-acyl-sn-glycerol-3-phosphate acyltransferase epsilon (AGPAT5)
4. PA(20:4(5Z,8Z,11Z,14Z)/18:2(9Z,12Z)) + Cytidine triphosphate => CDP-DG(20:4(5Z,8Z,11Z,14Z)/18:2(9Z,12Z)) + Pyrophosphate; catalyst: Phosphatidate cytidylyltransferase 2 (CDS2); EC 2.7.7.41
5. CDP-DG(20:4(5Z,8Z,11Z,14Z)/18:2(9Z,12Z)) + Glycerol 3-phosphate => Cytidine monophosphate + PGP(20:4(5Z,8Z,11Z,14Z)/18:2(9Z,12Z)); catalyst: CDP-diacylglycerol--glycerol-3-phosphate 3-phosphatidyltransferase, mitochondrial (PGS1); EC 2.7.8.5
6. Water + PGP(20:4(5Z,8Z,11Z,14Z)/18:2(9Z,12Z)) => PG(20:4(5Z,8Z,11Z,14Z)/18:2(9Z,12Z)) + Phosphate; catalyst: Phosphatidylglycerophosphatase and protein-tyrosine phosphatase 1 (PTPMT1)
7. PG(20:4(5Z,8Z,11Z,14Z)/18:2(9Z,12Z)) + CDP-DG(20:4(5Z,8Z,11Z,14Z)/22:5(4Z,7Z,10Z,13Z,16Z)) => Cytidine monophosphate + CL(20:4(5Z,8Z,11Z,14Z)/18:2(9Z,12Z)/20:4(5Z,8Z,11Z,14Z)/22:5(4Z,7Z,10Z,13Z,16Z)); catalyst: Cardiolipin synthase (CRLS1)

## Linked pathways
Glycolysis via Dihydroxyacetone phosphate

## Proteins
Phosphatidate cytidylyltransferase 2 (CDS2, O95674); Cardiolipin synthase (CRLS1, Q9UJA2); CDP-diacylglycerol--glycerol-3-phosphate 3-phosphatidyltransferase, mitochondrial (PGS1, Q32NB8); Glycerol-3-phosphate acyltransferase 1, mitochondrial (GPAM, Q9HCL2); Glycerol-3-phosphate dehydrogenase [NAD(+)], cytoplasmic (GPD1, P21695); Phosphatidylglycerophosphatase and protein-tyrosine phosphatase 1 (PTPMT1, Q8WUK0); 1-acyl-sn-glycerol-3-phosphate acyltransferase epsilon (AGPAT5, Q9NUQ2)

## Metabolites
Arachidonyl-CoA; CDP-DG(20:4(5Z,8Z,11Z,14Z)/18:2(9Z,12Z)); CDP-DG(20:4(5Z,8Z,11Z,14Z)/22:5(4Z,7Z,10Z,13Z,16Z)); CL(20:4(5Z,8Z,11Z,14Z)/18:2(9Z,12Z)/20:4(5Z,8Z,11Z,14Z)/22:5(4Z,7Z,10Z,13Z,16Z)); Coenzyme A; Cytidine monophosphate; Cytidine triphosphate; Dihydroxyacetone phosphate; Glycerol 3-phosphate; Hydrogen Ion; LPA(20:4(5Z,8Z,11Z,14Z)/0:0); Linoleoyl-CoA; NAD; NADH; PA(20:4(5Z,8Z,11Z,14Z)/18:2(9Z,12Z)); PG(20:4(5Z,8Z,11Z,14Z)/18:2(9Z,12Z)); PGP(20:4(5Z,8Z,11Z,14Z)/18:2(9Z,12Z)); Phosphate; Pyrophosphate; Water

## References
PMID 16678169, PMID 21173190, PMID 22409430, PMID 18238778, PMID 16460752, PMID 24549054, PMID 7772607, PMID 14702039, PMID 17974005